EMBL GEMs Wolbachia endosymbiont strain TRS of Brugia malayi: Cell Envelope Biosynthesis
Organism: Wolbachia endosymbiont strain TRS of Brugia malayi
89 reactions and 15 genes.
The model file names no subsystems; reactions are grouped by the subsystem or pathway that their identifiers have in BiGG, VMH, KEGG or MetaCyc, so a group may be only a fragment of its pathway.

- Acetoacetyl-ACP + H+ + NADPH ⇌ (3R)-3-Hydroxyacyl-[acyl-carrier protein] + NADP+ in the cytosol. 3-oxoacyl-[acyl-carrier-protein] reductase (n-C4:0) (EC 1.1.1.100), encoded by WP_011256509.1.
- (3R)-3-Hydroxyacyl-[acyl-carrier protein] → But-2-enoyl-[acyl-carrier protein] + H2O in the cytosol. 3-hydroxyacyl-[acyl-carrier-protein] dehydratase (n-C4:0) (EC 4.2.1.58), encoded by WP_011256254.1.
- But-2-enoyl-[acyl-carrier protein] + H+ + NADH → Butyryl-ACP (n-C4:0ACP) + NAD+ in the cytosol. Enoyl-[acyl-carrier-protein] reductase (NADH) (n-C4:0) (EC 2.3.1.-), encoded by WP_011256668.1.
- Butyryl-ACP (n-C4:0ACP) + H+ + Malonyl-[acyl-carrier protein] → 3-Oxohexanoyl-[acyl-carrier protein] + Acyl carrier protein + CO2 in the cytosol. 3-oxoacyl-[acyl-carrier-protein] synthase (n-C6:0) (EC 2.3.1.86), encoded by WP_011256812.1 or WP_011256936.1.
- 3-Oxohexanoyl-[acyl-carrier protein] + H+ + NADPH ⇌ (R)-3-Hydroxyhexanoyl-[acyl-carrier protein] + NADP+ in the cytosol. 3-oxoacyl-[acyl-carrier-protein] reductase (n-C6:0) (EC 2.3.1.86), encoded by WP_011256509.1.
- (R)-3-Hydroxyhexanoyl-[acyl-carrier protein] → H2O + Trans-Hex-2-enoyl-[acyl-carrier protein] in the cytosol. 3-hydroxyacyl-[acyl-carrier-protein] dehydratase (n-C6:0) (EC 4.2.1.59), encoded by WP_011256254.1.
- H+ + NADH + Trans-Hex-2-enoyl-[acyl-carrier protein] → Hexanoyl-ACP (n-C6:0ACP) + NAD+ in the cytosol. Enoyl-[acyl-carrier-protein] reductase (NADH) (n-C6:0) (EC 2.3.1.-), encoded by WP_011256668.1.
- H+ + Hexanoyl-ACP (n-C6:0ACP) + Malonyl-[acyl-carrier protein] → 3-Oxooctanoyl-[acyl-carrier protein] + Acyl carrier protein + CO2 in the cytosol. 3-oxoacyl-[acyl-carrier-protein] synthase (n-C8:0) (EC 2.3.1.86), encoded by WP_011256812.1 or WP_011256936.1.
- 3-Oxooctanoyl-[acyl-carrier protein] + H+ + NADPH ⇌ (R)-3-Hydroxyoctanoyl-[acyl-carrier protein] + NADP+ in the cytosol. 3-oxoacyl-[acyl-carrier-protein] reductase (n-C8:0) (EC 2.3.1.86), encoded by WP_011256509.1.
- (R)-3-Hydroxyoctanoyl-[acyl-carrier protein] → H2O + Trans-Oct-2-enoyl-[acyl-carrier protein] in the cytosol. 3-hydroxyacyl-[acyl-carrier-protein] dehydratase (n-C8:0) (EC 4.2.1.59), encoded by WP_011256254.1.
- H+ + NADH + Trans-Oct-2-enoyl-[acyl-carrier protein] → NAD+ + Octanoyl-ACP (n-C8:0ACP) in the cytosol. Enoyl-[acyl-carrier-protein] reductase (NADH) (n-C8:0) (EC 2.3.1.-), encoded by WP_011256668.1.
- H+ + Malonyl-[acyl-carrier protein] + Octanoyl-ACP (n-C8:0ACP) → 3-Oxodecanoyl-[acyl-carrier protein] + Acyl carrier protein + CO2 in the cytosol. 3-oxoacyl-[acyl-carrier-protein] synthase (n-C10:0) (EC 2.3.1.86), encoded by WP_011256812.1 or WP_011256936.1.
- 3-Oxodecanoyl-[acyl-carrier protein] + H+ + NADPH ⇌ (R)-3-Hydroxydecanoyl-[acyl-carrier protein] + NADP+ in the cytosol. 3-oxoacyl-[acyl-carrier-protein] reductase (n-C10:0) (EC 2.3.1.86), encoded by WP_011256509.1.
- (R)-3-Hydroxydecanoyl-[acyl-carrier protein] → H2O + Trans-Dec-2-enoyl-[acyl-carrier protein] in the cytosol. 3-hydroxyacyl-[acyl-carrier-protein] dehydratase (n-C10:0) (EC 4.2.1.59), encoded by WP_011256254.1.
- H+ + NADH + Trans-Dec-2-enoyl-[acyl-carrier protein] → Decanoyl-ACP (n-C10:0ACP) + NAD+ in the cytosol. Enoyl-[acyl-carrier-protein] reductase (NADH) (n-C10:0) (EC 2.3.1.-), encoded by WP_011256668.1.
- Decanoyl-ACP (n-C10:0ACP) + H+ + Malonyl-[acyl-carrier protein] → 3-Oxododecanoyl-[acyl-carrier protein] + Acyl carrier protein + CO2 in the cytosol. 3-oxoacyl-[acyl-carrier-protein] synthase (n-C12:0) (EC 2.3.1.86), encoded by WP_011256812.1 or WP_011256936.1.
- 3-Oxododecanoyl-[acyl-carrier protein] + H+ + NADPH ⇌ (R)-3-Hydroxydodecanoyl-[acyl-carrier protein] + NADP+ in the cytosol. 3-oxoacyl-[acyl-carrier-protein] reductase (n-C12:0) (EC 2.3.1.86), encoded by WP_011256509.1.
- (R)-3-Hydroxydodecanoyl-[acyl-carrier protein] → H2O + Trans-Dodec-2-enoyl-[acyl-carrier protein] in the cytosol. 3-hydroxyacyl-[acyl-carrier-protein] dehydratase (n-C12:0) (EC 4.2.1.59), encoded by WP_011256254.1.
- H+ + NADH + Trans-Dodec-2-enoyl-[acyl-carrier protein] → Dodecanoyl-ACP (n-C12:0ACP) + NAD+ in the cytosol. Enoyl-[acyl-carrier-protein] reductase (NADH) (n-C12:0) (EC 2.3.1.-), encoded by WP_011256668.1.
- Dodecanoyl-ACP (n-C12:0ACP) + H+ + Malonyl-[acyl-carrier protein] → 3-Oxotetradecanoyl-[acyl-carrier protein] + Acyl carrier protein + CO2 in the cytosol. 3-oxoacyl-[acyl-carrier-protein] synthase (n-C14:0) (EC 2.3.1.86), encoded by WP_011256812.1 or WP_011256936.1.
- 3-Oxotetradecanoyl-[acyl-carrier protein] + H+ + NADPH ⇌ (R)-3-Hydroxytetradecanoyl-[acyl-carrier protein] + NADP+ in the cytosol. 3-oxoacyl-[acyl-carrier-protein] reductase (n-C14:0) (EC 2.3.1.86), encoded by WP_011256509.1.
- (R)-3-Hydroxytetradecanoyl-[acyl-carrier protein] → H2O + Trans-Tetradec-2-enoyl-[acyl-carrier protein] in the cytosol. 3-hydroxyacyl-[acyl-carrier-protein] dehydratase (n-C14:0) (EC 4.2.1.59), encoded by WP_011256254.1.
- H+ + NADH + Trans-Tetradec-2-enoyl-[acyl-carrier protein] → Myristoyl-ACP (n-C14:0ACP) + NAD+ in the cytosol. Enoyl-[acyl-carrier-protein] reductase (NADH) (n-C14:0) (EC 2.3.1.-), encoded by WP_011256668.1.
- H+ + Malonyl-[acyl-carrier protein] + Myristoyl-ACP (n-C14:0ACP) → 3-Oxohexadecanoyl-[acyl-carrier protein] + Acyl carrier protein + CO2 in the cytosol. 3-oxoacyl-[acyl-carrier-protein] synthase (n-C16:0) (EC 2.3.1.86), encoded by WP_011256812.1 or WP_011256936.1.
- 3-Oxohexadecanoyl-[acyl-carrier protein] + H+ + NADPH ⇌ R-3-hydroxypalmitoyl-[acyl-carrier protein] + NADP+ in the cytosol. 3-oxoacyl-[acyl-carrier-protein] reductase (n-C16:0) (EC 2.3.1.86), encoded by WP_011256509.1.
- R-3-hydroxypalmitoyl-[acyl-carrier protein] → H2O + Trans-Hexadec-2-enoyl-[acyl-carrier protein] in the cytosol. 3-hydroxyacyl-[acyl-carrier-protein] dehydratase (n-C16:0) (EC 4.2.1.59), encoded by WP_011256254.1.
- H+ + NADH + Trans-Hexadec-2-enoyl-[acyl-carrier protein] → NAD+ + Palmitoyl-ACP (n-C16:0ACP) in the cytosol. Enoyl-[acyl-carrier-protein] reductase (NADH) (n-C16:0) (EC 1.3.1.9), encoded by WP_011256668.1.
- H+ + Malonyl-[acyl-carrier protein] + Palmitoyl-ACP (n-C16:0ACP) → 3-Oxooctadecanoyl-[acyl-carrier protein] + Acyl carrier protein + CO2 in the cytosol. 3-oxoacyl-[acyl-carrier-protein] synthase (n-C18:0) (EC 2.3.1.41), encoded by WP_011256812.1 or WP_011256936.1.
- 3-Oxooctadecanoyl-[acyl-carrier protein] + H+ + NADPH ⇌ (R)-3-Hydroxyoctadecanoyl-[acyl-carrier protein] + NADP+ in the cytosol. 3-oxoacyl-[acyl-carrier-protein] reductase (n-C18:0) (EC 1.1.1.100), encoded by WP_011256509.1.
- (R)-3-Hydroxyoctadecanoyl-[acyl-carrier protein] → H2O + Trans-octadec-2-enoyl-[acyl-carrier protein] in the cytosol. 3-hydroxyacyl-[acyl-carrier-protein] dehydratase (n-C18:0) (EC 4.2.1.61), encoded by WP_011256254.1.
- H+ + NADH + Trans-octadec-2-enoyl-[acyl-carrier protein] → NAD+ + Octadecanoyl-ACP (n-C18:0ACP) in the cytosol. Enoyl-[acyl-carrier-protein] reductase (NADH) (n-C18:0) (EC 1.3.1.9), encoded by WP_011256668.1.
- H+ + NADPH + Trans-octadec-2-enoyl-[acyl-carrier protein] → NADP+ + Octadecanoyl-ACP (n-C18:0ACP) in the cytosol. Enoyl-[acyl-carrier-protein] reductase (NADPH) (n-C18:0) (EC 1.3.1.10), encoded by WP_011256668.1.
- Acyl carrier protein + ATP + Tetradecanoate (n-C14:0) → AMP + Myristoyl-ACP (n-C14:0ACP) + Diphosphate in the cytosol. Acyl-[acyl-carrier-protein] synthetase (n-C14:0) (EC 6.2.1.20), no gene assigned.
- Acyl carrier protein + ATP + Tetradecenoate (n-C14:1) → AMP + Diphosphate + Cis-tetradec-7-enoyl-[acyl-carrier protein] (n-C14:1) in the cytosol. Acyl-[acyl-carrier-protein] synthetase  (n-C14:1) (EC 6.2.1.20), no gene assigned.
- H+ + Malonyl-[acyl-carrier protein] + Cis-tetradec-7-enoyl-[acyl-carrier protein] (n-C14:1) → 3-oxo-cis-palm-9-eoyl-[acyl-carrier protein] + Acyl carrier protein + CO2 in the cytosol. 3-oxoacyl-[acyl-carrier-protein] synthase (n-C16:1) (EC 2.3.1.41), encoded by WP_011256812.1 or WP_011256936.1.
- 3-oxo-cis-palm-9-eoyl-[acyl-carrier protein] + H+ + NADPH → (R)-3-hydroxy-cis-palm-9-eoyl-[acyl-carrier protein] + NADP+ in the cytosol. 3-oxoacyl-[acyl-carrier-protein] reductase (n-C16:1) (EC 1.1.1.100), encoded by WP_011256509.1.
- (R)-3-hydroxy-cis-palm-9-eoyl-[acyl-carrier protein] → H2O + Trans-3-cis-9-palmitoleoyl-[acyl-carrier protein] in the cytosol. 3-hydroxyacyl-[acyl-carrier-protein] dehydratase (n-C16:1) (EC 4.2.1.61), encoded by WP_011256254.1.
- H+ + NADH + Trans-3-cis-9-palmitoleoyl-[acyl-carrier protein] → Cis-hexadec-9-enoyl-[acyl-carrier protein] (n-C16:1) + NAD+ in the cytosol. Enoyl-[acyl-carrier-protein] reductase (NADH) (n-C16:1) (EC 1.3.1.9), encoded by WP_011256668.1.
- H+ + Cis-hexadec-9-enoyl-[acyl-carrier protein] (n-C16:1) + Malonyl-[acyl-carrier protein] → 3-oxo-cis-vacc-11-enoyl-[acyl-carrier protein] + Acyl carrier protein + CO2 in the cytosol. 3-oxoacyl-[acyl-carrier-protein] synthase (n-C18:1) (EC 2.3.1.179), encoded by WP_011256812.1 or WP_011256936.1.
- 3-oxo-cis-vacc-11-enoyl-[acyl-carrier protein] + H+ + NADPH → (R)-3-hydroxy-cis-vacc-11-enoyl-[acyl-carrier protein] + NADP+ in the cytosol. 3-oxoacyl-[acyl-carrier-protein] reductase (n-C18:1) (EC 1.1.1.100), encoded by WP_011256509.1.
- (R)-3-hydroxy-cis-vacc-11-enoyl-[acyl-carrier protein] → H2O + Trans-3-cis-11-vacceoyl-[acyl-carrier protein] in the cytosol. 3-hydroxyacyl-[acyl-carrier-protein] dehydratase (n-C18:1) (EC 4.2.1.61), encoded by WP_011256254.1.
- H+ + NADH + Trans-3-cis-11-vacceoyl-[acyl-carrier protein] → NAD+ + Cis-octadec-11-enoyl-[acyl-carrier protein] (n-C18:1) in the cytosol. Enoyl-[acyl-carrier-protein] reductase (NADH) (n-C18:1) (EC 1.3.1.9), encoded by WP_011256668.1.
- H+ + NADPH + Trans-3-cis-11-vacceoyl-[acyl-carrier protein] → NADP+ + Cis-octadec-11-enoyl-[acyl-carrier protein] (n-C18:1) in the cytosol. Enoyl-[acyl-carrier-protein] reductase (NADPH) (n-C18:1) (EC 1.3.1.10), encoded by WP_011256668.1.
- Acyl carrier protein + ATP + Hexadecanoate (n-C16:0) → AMP + Palmitoyl-ACP (n-C16:0ACP) + Diphosphate in the cytosol. Acyl-[acyl-carrier-protein] synthetase  (n-C16:0) (EC 6.2.1.20), no gene assigned.
- Acyl carrier protein + ATP + Hexadecenoate (n-C16:1) → AMP + Cis-hexadec-9-enoyl-[acyl-carrier protein] (n-C16:1) + Diphosphate in the cytosol. Acyl-[acyl-carrier-protein] synthetase  (n-C16:1), no gene assigned.
- Acyl carrier protein + ATP + Octadecenoate (n-C18:1) → AMP + Cis-octadec-11-enoyl-[acyl-carrier protein] (n-C18:1) + Diphosphate in the cytosol. Acyl-[acyl-carrier-protein] synthetase  (n-C18:1), no gene assigned.
- Acyl carrier protein + ATP + Octadecanoate (n-C18:0) → AMP + Octadecanoyl-ACP (n-C18:0ACP) + Diphosphate in the cytosol. Acyl-[acyl-carrier-protein] synthetase  (n-C18:0) (EC 6.2.1.20), no gene assigned.
- Acyl carrier protein + ATP + Dodecanoate (n-C12:0) → AMP + Dodecanoyl-ACP (n-C12:0ACP) + Diphosphate in the cytosol. Acyl-[acyl-carrier-protein] synthetase  (n-C12:0) (EC 6.2.1.), no gene assigned.
- H+ + NADPH + Trans-3-cis-9-palmitoleoyl-[acyl-carrier protein] → Cis-hexadec-9-enoyl-[acyl-carrier protein] (n-C16:1) + NADP+ in the cytosol. Enoyl-[acyl-carrier-protein] reductase (NADPH) (n-C16:1) (EC 1.3.1.10), encoded by WP_011256668.1.
- H+ + NADPH + Trans-Hexadec-2-enoyl-[acyl-carrier protein] → NADP+ + Palmitoyl-ACP (n-C16:0ACP) in the cytosol. Enoyl-[acyl-carrier-protein] reductase (NADPH) (n-C16:0) (EC 1.3.1.10), encoded by WP_011256668.1.
- H+ + NADPH + Trans-Tetradec-2-enoyl-[acyl-carrier protein] → Myristoyl-ACP (n-C14:0ACP) + NADP+ in the cytosol. Enoyl-[acyl-carrier-protein] reductase (NADPH) (n-C14:0) (EC 2.3.1.86), encoded by WP_011256668.1.
- H+ + NADPH + Trans-Dodec-2-enoyl-[acyl-carrier protein] → Dodecanoyl-ACP (n-C12:0ACP) + NADP+ in the cytosol. Enoyl-[acyl-carrier-protein] reductase (NADPH) (n-C12:0) (EC 2.3.1.86), encoded by WP_011256668.1.
- H+ + NADPH + Trans-Dec-2-enoyl-[acyl-carrier protein] → Decanoyl-ACP (n-C10:0ACP) + NADP+ in the cytosol. Enoyl-[acyl-carrier-protein] reductase (NADPH) (n-C10:0) (EC 2.3.1.86), encoded by WP_011256668.1.
- Trans-Dec-2-enoyl-[acyl-carrier protein] ⇌ Cis-dec-3-enoyl-[acyl-carrier protein] (n-C10:1) in the cytosol. Trans-2-decenoyl-ACP isomerase, encoded by WP_011256254.1.
- Cis-dec-3-enoyl-[acyl-carrier protein] (n-C10:1) + H+ + Malonyl-[acyl-carrier protein] → 3-oxo-cis-dodec-5-enoyl-[acyl-carrier protein] + Acyl carrier protein + CO2 in the cytosol. 3-oxoacyl-[acyl-carrier-protein] synthase (n-C12:1) (EC 2.3.1.41), encoded by WP_011256812.1 or WP_011256936.1.
- 3-oxo-cis-dodec-5-enoyl-[acyl-carrier protein] + H+ + NADPH → (R)-3-hydroxy-cis-dodec-5-enoyl-[acyl-carrier protein] + NADP+ in the cytosol. 3-oxoacyl-[acyl-carrier-protein] reductase (n-C12:1) (EC 1.1.1.100), encoded by WP_011256509.1.
- (R)-3-hydroxy-cis-dodec-5-enoyl-[acyl-carrier protein] → H2O + Trans-3-cis-5-dodecenoyl-[acyl-carrier protein] in the cytosol. 3-hydroxyacyl-[acyl-carrier-protein] dehydratase (n-C12:1) (EC 4.2.1.61), encoded by WP_011256254.1.
- H+ + NADH + Trans-3-cis-5-dodecenoyl-[acyl-carrier protein] → Cis-dodec-5-enoyl-[acyl-carrier protein] (n-C12:1) + NAD+ in the cytosol. Enoyl-[acyl-carrier-protein] reductase (NADH) (n-C12:1) (EC 1.3.1.9), encoded by WP_011256668.1.
- Cis-dodec-5-enoyl-[acyl-carrier protein] (n-C12:1) + H+ + Malonyl-[acyl-carrier protein] → 3-oxo-cis-myristol-7-eoyl-[acyl-carrier protein] + Acyl carrier protein + CO2 in the cytosol. 3-oxoacyl-[acyl-carrier-protein] synthase (n-C14:1) (EC 2.3.1.41), encoded by WP_011256812.1 or WP_011256936.1.
- 3-oxo-cis-myristol-7-eoyl-[acyl-carrier protein] + H+ + NADPH → (R)-3-hydroxy-cis-myristol-7-eoyl-[acyl-carrier protein] + NADP+ in the cytosol. 3-oxoacyl-[acyl-carrier-protein] reductase (n-C14:1) (EC 1.1.1.100), encoded by WP_011256509.1.
- (R)-3-hydroxy-cis-myristol-7-eoyl-[acyl-carrier protein] → H2O + Trans-3-cis-7-myristoleoyl-[acyl-carrier protein] in the cytosol. 3-hydroxyacyl-[acyl-carrier-protein] dehydratase (n-C14:1) (EC 4.2.1.61), encoded by WP_011256254.1.
- H+ + NADH + Trans-3-cis-7-myristoleoyl-[acyl-carrier protein] → NAD+ + Cis-tetradec-7-enoyl-[acyl-carrier protein] (n-C14:1) in the cytosol. Enoyl-[acyl-carrier-protein] reductase (NADH) (n-C14:1) (EC 1.3.1.9), encoded by WP_011256668.1.
- H+ + NADPH + Trans-3-cis-7-myristoleoyl-[acyl-carrier protein] → NADP+ + Cis-tetradec-7-enoyl-[acyl-carrier protein] (n-C14:1) in the cytosol. Enoyl-[acyl-carrier-protein] reductase (NADPH) (n-C14:1) (EC 1.3.1.10), encoded by WP_011256668.1.
- H+ + NADPH + Trans-3-cis-5-dodecenoyl-[acyl-carrier protein] → Cis-dodec-5-enoyl-[acyl-carrier protein] (n-C12:1) + NADP+ in the cytosol. Enoyl-[acyl-carrier-protein] reductase (NADPH) (n-C12:1) (EC 1.3.1.10), encoded by WP_011256668.1.
- H+ + NADPH + Trans-Oct-2-enoyl-[acyl-carrier protein] → NADP+ + Octanoyl-ACP (n-C8:0ACP) in the cytosol. Enoyl-[acyl-carrier-protein] reductase (NADPH) (n-C8:0) (EC 2.3.1.86), encoded by WP_011256668.1.
- H+ + NADPH + Trans-Hex-2-enoyl-[acyl-carrier protein] → Hexanoyl-ACP (n-C6:0ACP) + NADP+ in the cytosol. Enoyl-[acyl-carrier-protein] reductase (NADPH) (n-C6:0) (EC 2.3.1.86), encoded by WP_011256668.1.
- But-2-enoyl-[acyl-carrier protein] + H+ + NADPH → Butyryl-ACP (n-C4:0ACP) + NADP+ in the cytosol. Enoyl-[acyl-carrier-protein] reductase (NADPH) (n-C4:0) (EC 2.3.1.86), encoded by WP_011256668.1.
- ATP [cytosol] + CoA [cytosol] + Dodecanoate (n-C12:0) [periplasm] + H+ [periplasm] → AMP [cytosol] + Dodecanoyl-CoA (n-C12:0CoA) [cytosol] + H+ [cytosol] + Diphosphate [cytosol]. Fatty-acid-CoA ligase (dodecanoate transport via vectoral Co-A coupling), no gene assigned.
- ATP [cytosol] + CoA [cytosol] + H+ [periplasm] + Tetradecanoate (n-C14:0) [periplasm] → AMP [cytosol] + H+ [cytosol] + Diphosphate [cytosol] + Tetradecanoyl-CoA (n-C14:0CoA) [cytosol]. Fatty-acid-CoA ligase (tetradecanoate transport via vectoral Co-A coupling), no gene assigned.
- ATP [cytosol] + CoA [cytosol] + H+ [periplasm] + Tetradecenoate (n-C14:1) [periplasm] → AMP [cytosol] + H+ [cytosol] + Diphosphate [cytosol] + Tetradecenoyl-CoA (n-C14:1CoA) [cytosol]. Fatty-acid-CoA ligase (tetradecenoate transport via vectoral Co-A coupling), no gene assigned.
- H2O + Tetradecenoyl-CoA (n-C14:1CoA) → CoA + H+ + Tetradecenoate (n-C14:1) in the cytosol. Fatty-acid-CoA thioesterase (tetradecenoate), no gene assigned.
- ATP [cytosol] + CoA [cytosol] + H+ [periplasm] + Hexadecanoate (n-C16:0) [periplasm] → AMP [cytosol] + H+ [cytosol] + Palmitoyl-CoA (n-C16:0CoA) [cytosol] + Diphosphate [cytosol]. Fatty-acid-CoA ligase (hexadecanoate transport via vectoral Co-A coupling), no gene assigned.
- ATP [cytosol] + CoA [cytosol] + H+ [periplasm] + Hexadecenoate (n-C16:1) [periplasm] → AMP [cytosol] + H+ [cytosol] + Hexadecenoyl-CoA (n-C16:1CoA) [cytosol] + Diphosphate [cytosol]. Fatty-acid-CoA ligase (hexadecenoate transport via vectoral Co-A coupling), no gene assigned.
- H2O + Hexadecenoyl-CoA (n-C16:1CoA) → CoA + H+ + Hexadecenoate (n-C16:1) in the cytosol. Fatty-acid-CoA thioesterase (hexadecenoate), no gene assigned.
- ATP [cytosol] + CoA [cytosol] + H+ [periplasm] + Octadecanoate (n-C18:0) [periplasm] → AMP [cytosol] + H+ [cytosol] + Diphosphate [cytosol] + Stearoyl-CoA (n-C18:0CoA) [cytosol]. Fatty-acid-CoA ligase (octadecanoate transport via vectoral Co-A coupling), no gene assigned.
- H2O + Stearoyl-CoA (n-C18:0CoA) → CoA + H+ + Octadecanoate (n-C18:0) in the cytosol. Fatty-acid-CoA thioesterase (octadecanoate) (EC 3.1.2.2), no gene assigned.
- Acetyl-CoA + D-Glucosamine 1-phosphate → N-Acetyl-D-glucosamine 1-phosphate + CoA + H+ in the cytosol. Glucosamine-1-phosphate N-acetyltransferase (EC 2.3.1.157), encoded by WP_041571361.1.
- N-Acetyl-D-glucosamine 1-phosphate + H+ + UTP → Diphosphate + UDP-N-acetyl-D-glucosamine in the cytosol. UDP-N-acetylglucosamine diphosphorylase (EC 2.7.7.23), encoded by WP_041571361.1.
- Phosphoenolpyruvate + UDP-N-acetyl-D-glucosamine → Phosphate + UDP-N-acetyl-3-O-(1-carboxyvinyl)-D-glucosamine in the cytosol. UDP-N-acetylglucosamine 1-carboxyvinyltransferase (EC 2.5.1.7), encoded by WP_011256937.1.
- H+ + NADPH + UDP-N-acetyl-3-O-(1-carboxyvinyl)-D-glucosamine → NADP+ + UDP-N-acetylmuramate in the cytosol. UDP-N-acetylenolpyruvoylglucosamine reductase (EC 1.3.1.98), encoded by WP_011256975.1.
- L-Alanine + ATP + UDP-N-acetylmuramate → ADP + H+ + Phosphate + UDP-N-acetylmuramoyl-L-alanine in the cytosol. UDP-N-acetylmuramoyl-L-alanine synthetase (EC 6.3.2.8), encoded by WP_041571373.1.
- ATP + D-Glutamate + UDP-N-acetylmuramoyl-L-alanine → ADP + H+ + Phosphate + UDP-N-acetylmuramoyl-L-alanyl-D-glutamate in the cytosol. UDP-N-acetylmuramoyl-L-alanyl-D-glutamate synthetase (EC 6.3.2.9), encoded by WP_011256706.1.
- Meso-2,6-Diaminoheptanedioate + ATP + UDP-N-acetylmuramoyl-L-alanyl-D-glutamate → ADP + H+ + Phosphate + UDP-N-acetylmuramoyl-L-alanyl-D-gamma-glutamyl-meso-2,6-diaminopimelate in the cytosol. UDP-N-acetylmuramoyl-L-alanyl-D-glutamyl-meso-2,6-diaminopimelate synthetase (EC 6.3.2.13), encoded by WP_011256690.1.
- D-Alanyl-D-alanine + ATP + UDP-N-acetylmuramoyl-L-alanyl-D-gamma-glutamyl-meso-2,6-diaminopimelate → ADP + H+ + Phosphate + UDP-N-acetylmuramoyl-L-alanyl-D-glutamyl-meso-2,6-diaminopimeloyl-D-alanyl-D-alanine in the cytosol. UDP-N-acetylmuramoyl-L-alanyl-D-glutamyl-meso-2,6-diaminopimeloyl-D-alanyl-D-alanine synthetase (EC 6.3.2.10), encoded by WP_011256437.1.
- Undecaprenyl phosphate + UDP-N-acetylmuramoyl-L-alanyl-D-glutamyl-meso-2,6-diaminopimeloyl-D-alanyl-D-alanine → Undecaprenyl-diphospho-N-acetylmuramoyl-L-alanyl-D-glutamyl-meso-2,6-diaminopimeloyl-D-alanyl-D-alanine + UMP in the cytosol. Phospho-N-acetylmuramoyl-pentapeptide-transferase (meso-2,6-diaminopimelate) (EC 2.7.8.13), encoded by WP_011256841.1.
- UDP-N-acetyl-D-glucosamine + Undecaprenyl-diphospho-N-acetylmuramoyl-L-alanyl-D-glutamyl-meso-2,6-diaminopimeloyl-D-alanyl-D-alanine → H+ + Undecaprenyl-diphospho-N-acetylmuramoyl-(N-acetylglucosamine)-L-ala-D-glu-meso-2,6-diaminopimeloyl-D-ala-D-ala + UDP in the cytosol. UDP-N-acetylglucosamine-N-acetylmuramyl-(pentapeptide)pyrophosphoryl-undecaprenol N-acetylglucosamine transferase (EC 2.4.1.227), encoded by WP_011256755.1.
- D-Fructose 6-phosphate + L-Glutamine → D-Glucosamine 6-phosphate + L-Glutamate in the cytosol. Glutamine-fructose-6-phosphate transaminase (EC 2.6.1.16), encoded by WP_011256424.1.
- D-Glucosamine 1-phosphate ⇌ D-Glucosamine 6-phosphate in the cytosol. Phosphoglucosamine mutase (EC 5.4.2.10), no gene assigned.
- H2O + Undecaprenyl diphosphate → H+ + Phosphate + Undecaprenyl phosphate in the cytosol. Undecaprenyl-diphosphatase, no gene assigned.